Terpenoid backbone biosynthesis in Peptacetobacter hiranonis
Subsystem of 89152.14 (emmamglass/ProbioticsAndWomensHealth), a genome-scale metabolic model of Peptacetobacter hiranonis. It holds 11 reactions and 11 genes.
The model file names no subsystems; reactions are grouped by the subsystem or pathway that their identifiers have in BiGG, VMH, KEGG or MetaCyc, so a group may be only a fragment of its pathway.
The model names genes by KEGG entries, such as phx:KGNDJEFE_01422. These are probably homologs, not this organism's own genes.

reaction | equation | compartment | EC | gene rule | PMID
1-Deoxy-D-xylulose-5-phosphate isomeroreductase | 2-C-methyl-D-erythritol4-phosphate + NADP <=> NADPH + H+ + 1-deoxy-D-xylulose5-phosphate | cytosol | 1.1.1.267 | phx:KGNDJEFE_01422 | -
Cdp-Me Kinase | 4--cytidine5-diphospho-2-C-methyl-D-erythritol + ATP <=> 2-phospho-4--cytidine5-diphospho-2-C-methyl-D-erythritol + ADP + H+ | cytosol | 2.7.1.148 | phx:KGNDJEFE_00011 | -
2-C-methyl-D-erythritol 2,4-cyclodiphosphate synthase | 2-C-methyl-D-erythritol2-4-cyclodiphosphate + CMP => 2-phospho-4--cytidine5-diphospho-2-C-methyl-D-erythritol | cytosol | 4.6.1.12 | phx:KGNDJEFE_00082 | -
(E)-4-hydroxy-3-methylbut-2-en-1-yl-diphosphate:oxidized ferredoxin | 2 H+ + 2-C-methyl-D-erythritol2-4-cyclodiphosphate + 2 Reducedferredoxin <=> H2O + 1-Hydroxy-2-methyl-2-butenyl 4-diphosphate + 2 Oxidizedferredoxin | cytosol | 1.17.7.1 | phx:KGNDJEFE_01420 | -
(E)-4-hydroxy-3-methylbut-2-en-1-yl diphosphate reductase | 1-Hydroxy-2-methyl-2-butenyl 4-diphosphate + NADH + H+ => DMAPP + H2O + NAD | cytosol | 1.17.1.2 | tfr:BR63_04245 or phx:KGNDJEFE_01306 or sth:STH1670 | -
(2E,6E)-farnesyl diphosphate synthetase | Isopentenyldiphosphate + DMAPP => PPi + H+ + Geranyldiphosphate | cytosol | 2.5.1.1 | phx:KGNDJEFE_00928 | -
(2E,6E)-farnesyl diphosphate synthase | Geranyldiphosphate + Isopentenyldiphosphate => PPi + H+ + Farnesyldiphosphate | cytosol | 2.5.1.10 | phx:KGNDJEFE_00928 | -
Heppp Synthase | Farnesyldiphosphate + 4 Isopentenyldiphosphate => all-trans-Heptaprenyl diphosphate + 4 PPi + 4 H+ | cytosol | 2.5.1.30 | sth:STH903 or phx:KGNDJEFE_00514 | -
Trans,Trans-Farnesyl-Diphosphate:Isopentenyl-Diphosphate Farnesyltranstransferase | Isopentenyldiphosphate + Farnesyldiphosphate => Geranylgeranyl diphosphate + PPi + H+ | cytosol | 2.5.1.29 | phx:KGNDJEFE_00928 | -
(E)-4-hydroxy-3-methylbut-2-en-1-yl diphosphate reductase | NADPH + H+ + 1-Hydroxy-2-methyl-2-butenyl 4-diphosphate => H2O + NADP + Isopentenyldiphosphate | cytosol | 1.17.1.2 | tfr:BR63_04245 or phx:KGNDJEFE_01306 or sth:STH1670 | -
Di-Trans,Poly-Cis-Decaprenyl-Diphosphate:Isopentenyl-Diphosphate | 7 Isopentenyldiphosphate + trans,trans,cis-Geranylgeranyl diphosphate => Bactoprenyl diphosphate + 7 PPi + 7 H+ | cytosol | 2.5.1.31 | phx:KGNDJEFE_01426 | -

Genes: phx:KGNDJEFE_01426, tfr:BR63_04245, phx:KGNDJEFE_01306, sth:STH1670, phx:KGNDJEFE_01422, sth:STH903, phx:KGNDJEFE_00514, phx:KGNDJEFE_00011, phx:KGNDJEFE_00082, phx:KGNDJEFE_00928, phx:KGNDJEFE_01420